Cofactors ShikimateBiosynthesis in an organism or community that the file does not name
Subsystem of iTH366_modified_tewari (Nexia23/Plasmodium_abs_FBA), a genome-scale metabolic model of an organism or community that the file does not name. It holds 9 reactions and 4 genes.

reaction | equation | compartment | EC | gene rule | PMID
aminodeoxychorismate lyase | 4-amino-4-deoxychorismate → 4-Aminobenzoate + H + Pyruvate | cyto | 4.1.3.38 | PFI1100w | -
3-deoxy-7-phosphoheptulonate synthase | D-Erythrose-4-phosphate + H2O + Phosphoenolpyruvate → 2-Dehydro-3-deoxy-D-arabino-heptonate-7-phosphate + Phosphate | cyto | 2.5.1.54 | - | -
3-dehydroquinate synthase | 2-Dehydro-3-deoxy-D-arabino-heptonate-7-phosphate → 3-Dehydroquinate + Phosphate | cyto | 4.2.3.4 | - | -
3-dehydroquinate dehydratase | 3-Dehydroquinate → 3-Dehydroshikimate + H2O | cyto | 4.2.1.10 | - | -
shikimate dehydrogenase | 3-Dehydroshikimate + H + Nicotinamide-adenine-dinucleotide-phosphate-reduced ⇌ Nicotinamide-adenine-dinucleotide-phosphate + Shikimate | cyto | 1.1.1.25, 1.1.1.282 | - | -
shikimate kinase | ATP + Shikimate → ADP + H + Shikimate-5-phosphate | cyto | 2.7.1.71 | PFB0280w | -
3-phosphoshikimate 1-carboxyvinyltransferase | Phosphoenolpyruvate + Shikimate-5-phosphate ⇌ 5-O-1-Carboxyvinyl-3-phosphoshikimate + Phosphate | cyto | 2.5.1.19 | PFB0280w | -
chorismate synthase | 5-O-1-Carboxyvinyl-3-phosphoshikimate → chorismate + Phosphate | cyto | 4.2.3.5 | PFF1105c | -
anthranilate synthase | chorismate + L-Glutamine → Anthranilate + L-Glutamate + H + Pyruvate | cyto | 4.1.3.27 | MAL13P1_319 | -